Pathway: Nitrogen cycle - Geobacillus sp. Y412MC52
KEGG pathway gya01310
Organism: Geobacillus sp. Y412MC52 (Prokaryotes > Bacteria > Bacilli > Geobacillus)
Derived from the reference map by orthology, which does not show that the pathway is active here.
Class: Pathway map

Assimilatory nitrate reduction, nitrate => ammonia (module M00531, complete in this genome)
(1) Nitrate => Nitrite. Nitrite + Acceptor + H2O <=> Nitrate + Reduced acceptor (R00798, EC 1.7.99.-). Catalysed by nitrate reductase / nitrite oxidoreductase, alpha subunit: GYMC52_1766; nitrate reductase / nitrite oxidoreductase, beta subunit: GYMC52_1767; assimilatory nitrate reductase catalytic subunit: GYMC52_1806; nitrate reductase gamma subunit: GYMC52_1769.
(2) Nitrite => Ammonia. Ammonia + 3 NAD+ + 2 H2O <=> Nitrite + 3 NADH + 3 H+ (R00787, EC 1.7.1.4). Catalysed by nitrite reductase [NAD(P)H] small subunit: GYMC52_1807; nitrite reductase [NAD(P)H] large subunit: GYMC52_1808. Alternatively: Ammonia + 3 NADP+ + 2 H2O <=> Nitrite + 3 NADPH + 3 H+ (R00789, EC 1.7.1.4). Catalysed by nitrite reductase [NAD(P)H] small subunit: GYMC52_1807; nitrite reductase [NAD(P)H] large subunit: GYMC52_1808.

Further reactions
* Nitric oxide => Nitrous oxide. 2 Nitric oxide + 2 Ferrocytochrome c + 2 H+ <=> Nitrous oxide + 2 Ferricytochrome c + H2O (R00294, EC 1.7.2.5). Catalysed by nitric oxide reductase subunit B: GYMC52_0678.
* Nitrate => Nitrite. Nitrate + Hydroquinone <=> Nitrite + Quinone + H2O (R09497, EC 1.7.5.1). Catalysed by nitrate reductase / nitrite oxidoreductase, alpha subunit: GYMC52_1766; nitrate reductase / nitrite oxidoreductase, beta subunit: GYMC52_1767; nitrate reductase gamma subunit: GYMC52_1769.

Modules complete in this genome
* Assimilatory nitrate reduction, nitrate => ammonia (M00531)
